XR_BF (itsamit/BovineGut): long-chain fatty acid activation
Organism: an organism or community that the file does not name
4 reactions and 11 genes.
The model file names no subsystems; reactions are grouped by the subsystem or pathway that their identifiers have in BiGG, VMH, KEGG or MetaCyc, so a group may be only a fragment of its pathway.

- ATP + CoA + ocdca -> PPi + AMP + H+ + strcoa in the c0bf. acyl coenzyme A ligase (EC 6.2.1.3), encoded by fig|6666666.1032887.peg.3897 or fig|6666666.1032887.peg.417 or fig|6666666.1032887.peg.946 or fig|6666666.1032887.peg.2211 or fig|6666666.1032887.peg.1864 or fig|6666666.1032887.peg.2685 or fig|6666666.1032887.peg.2932.
- ATP + CoA + Myristic acid -> PPi + AMP + H+ + Myristoyl-CoA in the c0bf. acyl coenzyme A ligase (EC 6.2.1.3), encoded by fig|6666666.1032887.peg.2932 or fig|6666666.1032887.peg.2685 or fig|6666666.1032887.peg.1864 or fig|6666666.1032887.peg.2211 or fig|6666666.1032887.peg.946 or fig|6666666.1032887.peg.417 or fig|6666666.1032887.peg.3897.
- ATP + CoA + ocdca -> PPi + AMP + H+ + strcoa in the c0pr. acyl coenzyme A ligase (EC 6.2.1.3), encoded by fig|6666666.670881.peg.481 or fig|6666666.670881.peg.1372 or fig|6666666.670881.peg.2608 or fig|6666666.670881.peg.1371.
- Myristic acid + ATP + CoA -> PPi + AMP + H+ + Myristoyl-CoA in the c0pr. acyl coenzyme A ligase (EC 6.2.1.3), encoded by fig|6666666.670881.peg.2608 or fig|6666666.670881.peg.1371 or fig|6666666.670881.peg.1372 or fig|6666666.670881.peg.481.

Genes: fig|6666666.1032887.peg.3897, fig|6666666.1032887.peg.417, fig|6666666.1032887.peg.946, fig|6666666.1032887.peg.2211, fig|6666666.1032887.peg.1864, fig|6666666.1032887.peg.2685, fig|6666666.1032887.peg.2932, fig|6666666.670881.peg.481, fig|6666666.670881.peg.1372, fig|6666666.670881.peg.2608, fig|6666666.670881.peg.1371